Streptomycin biosynthesis in Lacticaseibacillus rhamnosus
Subsystem of Lactobacillus rhamnosus strain 186_LRHA (Tjmoutinho/Lactobacillus), a genome-scale metabolic model of Lacticaseibacillus rhamnosus. It holds 6 reactions and 6 genes.
The model file names no subsystems; reactions are grouped by the subsystem or pathway that their identifiers have in BiGG, VMH, KEGG or MetaCyc, so a group may be only a fragment of its pathway.

reaction | equation | compartment | EC | gene rule | PMID
dTDPglucose 4,6-hydro-lyase | dTDPglucose -> H2O + dTDP-4-oxo-6-deoxy-D-glucose | cytosol | 4.2.1.46 | 47715__SBML_DOTeSBML_DOT__peg_._1452 | -
dTDP-4-dehydro-6-deoxy-D-glucose 3,5-epimerase | dTDP-4-oxo-6-deoxy-D-glucose <-> dTDP-4-oxo-L-rhamnose | cytosol | 5.1.3.13 | 47715__SBML_DOTeSBML_DOT__peg_._2079 | -
1D-myo-Inositol 3-phosphate phosphohydrolase | H2O + Inositol 3-phosphate -> Phosphate + L-Inositol | cytosol | 3.1.3.25 | 47715__SBML_DOTeSBML_DOT__peg_._259 | -
myo-Inositol:NAD+ 2-oxidoreductase | NAD + L-Inositol <-> NADH + H+ + 2-Inosose | cytosol | 1.1.1.18 | 47715__SBML_DOTeSBML_DOT__peg_._1532 | -
ATP:streptomycin 6-phosphotransferase | ATP + Streptomycin <-> ADP + Streptomycin 6-phosphate | cytosol | 2.7.1.72 | 47715__SBML_DOTeSBML_DOT__peg_._1125 | -
ATP:D-glucose 6-phosphotransferase | ATP + D-Glucose <-> ADP + H+ + D-glucose-6-phosphate | cytosol | 2.7.1.1, 2.7.1.2 | 47715__SBML_DOTeSBML_DOT__peg_._2373 | -

Genes: 47715__SBML_DOTeSBML_DOT__peg_._2079, 47715__SBML_DOTeSBML_DOT__peg_._1452, 47715__SBML_DOTeSBML_DOT__peg_._1532, 47715__SBML_DOTeSBML_DOT__peg_._259, 47715__SBML_DOTeSBML_DOT__peg_._1125, 47715__SBML_DOTeSBML_DOT__peg_._2373